Phenylobacterium-zucineum (paromita98/RECONSTRUCTION-OF-GENOME-SCALE-METABOLIC-MODEL): succinate to cytochrome bd oxidase electron transfer
Organism: Phenylobacterium zucineum
6 reactions and 2 genes.

1. fumarate reductase, EC 1.3.5.1
   Fumarate + Menaquinol 8 => Succinate + Menaquinone 8  (cytosol)
   Genes: NC_011144_1_209080_210864 or NC_011144_1_210980_211666

2. fumarate reductase complex (i.e. FRD, involved in anaerobic respiration, repressed in aerobic respiration), EC 1.3.5.1
   Succinate + Ubiquinone-8 => Fumarate + Ubiquinol-8  (cytosol)
   Genes: NC_011144_1_209080_210864 or NC_011144_1_210980_211666

3. fumarate reductase, EC 1.3.5.1
   Fumarate + 2-Demethylmenaquinol 8 => Succinate + 2-Demethylmenaquinone 8  (cytosol)
   Genes: NC_011144_1_209080_210864 or NC_011144_1_210980_211666

4. Succinic dehydrogenase, EC 1.3.5.1
   Succinate + Ubiquinone-6 => Fumarate + Ubiquinol-6  (cytosol)
   Genes: NC_011144_1_209080_210864 or NC_011144_1_210980_211666

5. succinate dehydrogenase (menaquinol 7:0 proton), EC 1.3.5.1
   Fumarate [cytosol] + mql7 [extracellular space] <=> Succinate [cytosol] + Menaquinone 7 [extracellular space]
   Genes: NC_011144_1_209080_210864 or NC_011144_1_210980_211666

6. succinate dehydrogenase (methylmenaquinol 7: 0proton), EC 1.3.5.1
   Fumarate [cytosol] + methymenaquinol 7 [extracellular space] => Succinate [cytosol] + methylmenaquinone 7 [extracellular space]
   Genes: NC_011144_1_209080_210864 or NC_011144_1_210980_211666

Genes: NC_011144_1_209080_210864, NC_011144_1_210980_211666